bin_101 (hariszaf/microbetag): Exchange and demand reactions
Organism: an organism or community that the file does not name
9 reactions.

Boundary reactions, extracellular space, both ways: Trans 4 Hydroxy L proline; Cellobiose; Melibiose; Propanoyl phosphate; L-Rhamnose.
Boundary reactions, cytosol, leaves the system: 5-Methylthio-5-deoxy-D-ribulose 1-phosphate; 2-Octaprenyl-6-hydroxyphenol; 5'-deoxyribose; Molybdate.